Metabolite Repair in an organism or community that the file does not name
Subsystem of SRR9206303.asm1 (Gibbons-Lab/2021_microbiome_course_data), a genome-scale metabolic model of an organism or community that the file does not name. It holds 8 reactions and 1 gene.
The model file names no subsystems; reactions are grouped by the subsystem or pathway that their identifiers have in BiGG, VMH, KEGG or MetaCyc, so a group may be only a fragment of its pathway.

- H2O + NADH → (R)-NADHX in the cytosol. NADH hydratase, encoded by k141_44_29 (can also be spontaneous).
- Adenosine 5'-(3-{5-[(2S)-5-carbamoyl-2-hydroxy-3,4-dihydropyridin-1-yl]-5-deoxy-?-D-ribofuranosyl} dihydrogen diphosphate) ⇌ (R)-NADHX in the cytosol. NADHX epimerase, no gene assigned.
- H2O + NADH → Adenosine 5'-(3-{5-[(2S)-5-carbamoyl-2-hydroxy-3,4-dihydropyridin-1-yl]-5-deoxy-?-D-ribofuranosyl} dihydrogen diphosphate) in the cytosol. NADH hydratase, encoded by k141_44_29 (can also be spontaneous).
- ADP + Adenosine 5'-(3-{5-[(2S)-5-carbamoyl-2-hydroxy-3,4-dihydropyridin-1-yl]-5-deoxy-?-D-ribofuranosyl} dihydrogen diphosphate) → AMP + H+ + NADH + Phosphate in the cytosol. NADHX dehydratase, no gene assigned.
- H2O + NADPH → (R)-NADPHX in the cytosol. NADPH hydratase, encoded by k141_44_29 (can also be spontaneous).
- (R)-NADPHX ⇌ (S)-NADPHX in the cytosol. NADPHX epimerase, no gene assigned.
- ADP + (S)-NADPHX → AMP + H+ + NADPH + Phosphate in the cytosol. NADPHX dehydratase, no gene assigned.
- H2O + NADPH → (S)-NADPHX in the cytosol. NADPH hydratase, encoded by k141_44_29 (can also be spontaneous).